One subsystem of KBase model GCF_000317575.1, a genome-scale metabolic model of Stanieria cyanosphaera PCC 7437: 17 reactions and 24 genes.
The model file names no subsystems; reactions are grouped by the subsystem or pathway that their identifiers have in BiGG, VMH, KEGG or MetaCyc, so a group may be only a fragment of its pathway.

1. ATP:L-aspartate 4-phosphotransferase, EC 2.7.2.4
   ATP + L-Aspartate <-> ADP + 4-Phospho-L-aspartate  (cytosol)
   Genes: STA7437_RS11755

2. L-Aspartate-4-semialdehyde:NADP+ oxidoreductase (phosphorylating), EC 1.2.1.11
   NADPH + H+ + 4-Phospho-L-aspartate -> NADP + Phosphate + L-Aspartate4-semialdehyde  (cytosol)
   Genes: STA7437_RS12385

3. L-Homoserine:NAD+ oxidoreductase, EC 1.1.1.3
   NAD + L-Homoserine <-> NADH + H+ + L-Aspartate4-semialdehyde  (cytosol)
   Genes: STA7437_RS04070 and STA7437_RS00275

4. L-Homoserine:NADP+ oxidoreductase, EC 1.1.1.3
   NADP + L-Homoserine <-> NADPH + H+ + L-Aspartate4-semialdehyde  (cytosol)
   Genes: STA7437_RS04070 and STA7437_RS00275

5. ATP:L-homoserine O-phosphotransferase, EC 2.7.1.39
   ATP + L-Homoserine <-> ADP + H+ + O-Phospho-L-homoserine  (cytosol)
   Genes: STA7437_RS08895 and STA7437_RS07430

6. O-phospho-L-homoserine phosphate-lyase (adding water;L-threonine-forming), EC 4.2.3.1, 4.2.99.2
   H2O + O-Phospho-L-homoserine -> Phosphate + L-Threonine  (cytosol)
   Genes: STA7437_RS16410 and STA7437_RS00115

7. L-threonine ammonia-lyase (2-oxobutanoate-forming), EC 4.3.1.19
   L-Threonine -> NH3 + 2-Oxobutyrate  (cytosol)
   Genes: STA7437_RS04395 or STA7437_RS16645 or STA7437_RS20925

8. L-Threonine:NAD+ oxidoreductase, EC 1.1.1.103
   NAD + L-Threonine <-> NADH + H+ + L-2-Amino-acetoacetate  (cytosol)
   Genes: STA7437_RS20915

9. Acetyl-CoA:glycine C-acetyltransferase, EC 2.3.1.29
   Acetyl-CoA + Glycine <-> CoA + L-2-Amino-acetoacetate  (cytosol)
   Genes: STA7437_RS20920

10. 3-Phospho-D-glycerate:NAD+ 2-oxidoreductase, EC 1.1.1.95
   NAD + 3-Phosphoglycerate <-> NADH + H+ + 3-Phosphonooxypyruvate  (cytosol)
   Genes: STA7437_RS16975 and STA7437_RS10965

11. 3-Phosphoserine:2-oxoglutarate aminotransferase, EC 2.6.1.52
   2-Oxoglutarate + phosphoserine <-> L-Glutamate + 3-Phosphonooxypyruvate  (cytosol)
   Genes: STA7437_RS05680

12. dihydrolipoylprotein:NAD+ oxidoreductase, EC 1.8.1.4
   NAD + Dihydrolipolprotein <-> NADH + H+ + Lipoylprotein  (cytosol)
   Genes: STA7437_RS19270 or (STA7437_RS19475 and STA7437_RS19470) or STA7437_RS19470

13. glycine:lipoylprotein oxidoreductase (decarboxylating and acceptor-aminomethylating), EC 1.4.4.2
   Glycine + H+ + Lipoylprotein -> CO2 + S-Aminomethyldihydrolipoylprotein  (cytosol)
   Genes: STA7437_RS19475

14. S-aminomethyldihydrolipoylprotein:(6S)-tetrahydrofolate aminomethyltransferase (ammonia-forming), EC 2.1.2.10
   Tetrahydrofolate + S-Aminomethyldihydrolipoylprotein -> NH3 + 5-10-Methylenetetrahydrofolate + Dihydrolipolprotein  (cytosol)
   Genes: STA7437_RS08140 and STA7437_RS19470

15. 5,10-Methylenetetrahydrofolate:glycine hydroxymethyltransferase, EC 2.1.2.1
   H2O + Glycine + 5-10-Methylenetetrahydrofolate <-> L-Serine + Tetrahydrofolate  (cytosol)
   Genes: STA7437_RS17680

16. L-Serine:pyruvate aminotransferase, EC 2.6.1.51
   Pyruvate + L-Serine <-> L-Alanine + Hydroxypyruvate  (cytosol)
   Genes: STA7437_RS14865

17. L-serine hydro-lyase [adding 1-C-(indol-3-yl)glycerol 3-phosphate; L-tryptophan and glyceraldehyde-3-phosphate-forming], EC 4.2.1.20
   L-Serine + Indoleglycerol phosphate -> H2O + L-Tryptophan + Glyceraldehyde3-phosphate  (cytosol)
   Genes: STA7437_RS14560 and STA7437_RS09935

Subsystem: Glycine, serine and threonine metabolism